Aromatic Compound degradation in Colibacter massiliensis Marseille P2911
Subsystem of EMBL GEMs Colibacter massiliensis Marseille P2911, a genome-scale metabolic model of Colibacter massiliensis Marseille P2911. It holds 3 reactions and 1 gene.
The model file names no subsystems; reactions are grouped by the subsystem or pathway that their identifiers have in BiGG, VMH, KEGG or MetaCyc, so a group may be only a fragment of its pathway.

1. Benzoylsuccinyl-CoA thiolase
   CoA + 4 H+ + O-Succinylbenzoyl-CoA ⇌ Succinyl-CoA + Benzoyl-CoA  (cytosol)

2. Succinyl:benzoate CoA transferase
   4 H+ + Succinyl-CoA + Benzoate ⇌ Succinate + Benzoyl-CoA  (cytosol)
   Genes: WP_075573247.1

3. Succinyl:4-hydroxybenzoate CoA transferase
   4-Hydroxybenzoate + Succinyl-CoA ⇌ Succinate + 4 hydroxybenoyl CoA  (cytosol)
   Genes: WP_075573247.1